# Cardiolipin Biosynthesis CL(18:0/20:2(11Z,14Z)/20:2(11Z,14Z)/22:5(4Z,7Z,10Z,13Z,16Z)) (SMP0650997)

Organism: Rattus norvegicus
Category: Metabolite Pathway / Metabolic
Propagated by homology from SMP

## Description
Cardiolipin (CL) is an important component of the inner mitochondrial membrane where it constitutes about 20% of the total lipid composition. It is essential for the optimal function of numerous enzymes that are involved in mitochondrial energy metabolism (Wikipedia). Cardiolipin biosynthesis occurs mainly in the mitochondria, but there also exists an alternative synthesis route for CDP-diacylglycerol that takes place in the endoplasmic reticulum. This second route may supplement this pathway. All membrane-localized enzymes are coloured dark green in the image. First, dihydroxyacetone phosphate (or glycerone phosphate) from glycolysis is used by the cytosolic enzyme glycerol-3-phosphate dehydrogenase [NAD(+)] to synthesize sn-glycerol 3-phosphate. Second, the mitochondrial outer membrane enzyme glycerol-3-phosphate acyltransferase esterifies an acyl-group to the sn-1 position of sn-glycerol 3-phosphate to form 1-acyl-sn-glycerol 3-phosphate (lysophosphatidic acid or LPA). Third, the enzyme 1-acyl-sn-glycerol-3-phosphate acyltransferase converts LPA into phosphatidic acid (PA or 1,2-diacyl-sn-glycerol 3-phosphate) by esterifying an acyl-group to the sn-2 position of the glycerol backbone. PA is then transferred to the inner mitochondrial membrane to continue cardiolipin synthesis. Fourth, magnesium-dependent phosphatidate cytidylyltransferase catalyzes the conversion of PA into CDP-diacylglycerol. Fifth, CDP-diacylglycerol--glycerol-3-phosphate 3-phosphatidyltransferase synthesizes phosphatidylglycerophosphate (PGP). Sixth, phosphatidylglycerophosphatase and protein-tyrosine phosphatase dephosphorylates PGP to form phosphatidylglycerol (PG). Last, cardiolipin synthase catalyzes the synthesis of cardiolipin by transferring a phosphatidyl group from a second CDP-diacylglycerol to PG. It requires a divalent metal cation cofactor.

## References
PMID 15057822, PMID 22673903, PMID 15489334, PMID 15632090